EMBL GEMs Clostridium acetobutylicum ATCC 824: Galactose metabolism
Organism: Clostridium acetobutylicum ATCC 824
5 reactions and 5 genes.
The model file names no subsystems; reactions are grouped by the subsystem or pathway that their identifiers have in BiGG, VMH, KEGG or MetaCyc, so a group may be only a fragment of its pathway.

1. 6-phospho-beta-galactosidase (6PGALSZ)
   H2O + Lactose-6-phosphate => D-Glucose + D-Galactose 6-phosphate  (cytosol)
   Genes: NP_349565.1

2. Galactose-6-phosphate isomerase (GAL6PI)
   D-Galactose 6-phosphate <=> D-Tagatose 6-phosphate  (cytosol)
   Genes: NP_349555.1 and NP_349556.1

3. Galactose 1 phosphate uridylyltransferase (GALT), EC 2.7.7.64
   Alpha-D-Galactose 1-phosphate + H+ + UTP <=> Diphosphate + UDPgalactose  (cytosol)
   Genes: NP_349448.1 or NP_349563.1

4. Beta-glucuronidase (tryptophanyl) (GLCAASE3)
   H2O + Tryptophanyl-beta-D-glucuronide => D-Glucuronate + H+ + L-Tryptophan  (cytosol)

5. Glucuronosyltransferase (tryptophanyl) (GLCURT)
   L-Tryptophan + UDP-D-glucuronate <=> UDP + Tryptophanyl-beta-D-glucuronide  (cytosol)

Genes: NP_349565.1, NP_349555.1, NP_349556.1, NP_349448.1, NP_349563.1